One subsystem of AGORA 1.03 Brochothrix thermosphacta DSM 20171 = FSL F6-1036, a genome-scale metabolic model of Brochothrix thermosphacta DSM 20171 = FSL F6-1036: 19 reactions and 28 genes.

reaction | equation | compartment | EC | gene rule | PMID
aldehyde dehydrogenase (aminoacetaldehyde, nad[c]) | Aminoacetaldehyde + H2O + NAD+ <-> Glycine + 2 H+ + NADH | cytosol | - | g.240107.CDS.1303 | -
alcohol dehydrogenase (glycerol) | D-Glyceraldehyde + H+ + NADH <-> Glycerol + NAD+ | cytosol | 1.1.1.21, 1.1.1.72 | g.240107.CDS.1709 or g.240107.CDS.1886 or g.240107.CDS.446 or g.240107.CDS.936 or g.240107.CDS.14 or g.240107.CDS.658 | -
alcohol dehydrogenase (butanol) | butanol + NAD+ <-> Butanal + H+ + NADH | cytosol | 1.1.1, 1.1.1.- | g.240107.CDS.914 and unknown gene | -
Dihydroxyacetone phosphotransferase | glycerone + Phosphoenolpyruvate -> Dihydroxyacetone phosphate + pyruvate | cytosol | 2.7.1.121 | g.240107.CDS.2031 or g.240107.CDS.2031 or g.240107.CDS.2082 or g.240107.CDS.2198 | -
L-Lactate dehydrogenase, reversible | 2 Ferricytochrome c + (S)-lactate <-> 2 Ferrocytochrome C + 2 H+ + pyruvate | cytosol | - | g.240107.CDS.247 or g.240107.CDS.1648 or g.240107.CDS.1982 | -
pyruvate formate lyase | CoA + pyruvate -> Acetyl-CoA + Formate | cytosol | 2.3.1.54 | g.240107.CDS.2320 or g.240107.CDS.2209 | -
acetaldehyde dehydrogenase (acetylating) | acetaldehyde + CoA + NAD+ <-> Acetyl-CoA + H+ + NADH | cytosol | 1.2.1.10 | g.240107.CDS.936 or g.240107.CDS.446 | -
Acetyl-CoA:carbon-dioxide ligase (ADP-forming) | Acetyl-CoA + Carboxybiotin-carboxyl-carrier protein -> Holocarboxylase (biotin covalent bound to Lys residue of apoC) + Malonyl-CoA | cytosol | - | g.240107.CDS.988 and g.240107.CDS.791 | -
phosphotransacetylase | Acetyl-CoA + phosphate <-> Acetyl phosphate + CoA | cytosol | 2.3.1.8 | g.240107.CDS.1371 | -
acetate kinase | acetate + ATP <-> Acetyl phosphate + ADP | cytosol | 2.7.2.1, 2.7.2.15 | g.240107.CDS.812 | -
acylphosphatase (2) | Acetyl phosphate + H2O -> acetate + H+ + phosphate | cytosol | 3.6.1.7 | g.240107.CDS.479 | -
pyruvate oxidase | H2O + pyruvate + Ubiquinone-8 -> acetate + CO2 + Ubiquinol-8 | cytosol | - | g.240107.CDS.1638 | -
pyruvate decarboxylase | H+ + pyruvate -> acetaldehyde + CO2 | cytosol | 4.1.1.1 | g.240107.CDS.1113 or g.240107.CDS.1113 | -
Lactaldehyde Dehydrogenase | H2O + (S)-lactaldehyde + NAD+ -> 2 H+ + (S)-lactate + NADH | cytosol | 1.2.1.22 | g.240107.CDS.1252 | -
S lactate acetaldehyde lyase formate forming, irreversible | (S)-lactate -> acetaldehyde + Formate | cytosol | - | g.240107.CDS.835 or g.240107.CDS.810 | -
L-Lactate dehydrogenase (ubiquinone) | (S)-lactate + Ubiquinone-8 -> pyruvate + Ubiquinol-8 | cytosol | 1.1.2.3 | g.240107.CDS.1648 or g.240107.CDS.1982 or g.240107.CDS.247 | -
L-Lactate dehydrogenase (menaquinone) | (S)-lactate + Menaquinone 8 -> Menaquinol 8 + pyruvate | cytosol | 1.1.2.3 | g.240107.CDS.247 or g.240107.CDS.1982 or g.240107.CDS.1648 | -
Hydroxyacylglutathione Hydrolase | H2O + (R)-S-lactoylglutathionate(1-) -> Reduced glutathione + H+ + (R)-lactate | cytosol | 3.1.2.6 | g.240107.CDS.1771 | -
Lactoylglutathione Lyase | Reduced glutathione + methylglyoxal -> (R)-S-lactoylglutathionate(1-) | cytosol | 4.4.1.5 | g.240107.CDS.2058 | -

Subsystem: Pyruvate metabolism